Purine synthesis in Enterococcus faecium UAA1022
Subsystem of AGORA2 Enterococcus faecium UAA1022, a genome-scale metabolic model of Enterococcus faecium UAA1022, version 2.01. It holds 11 reactions and 12 genes.

reaction | equation | compartment | EC | gene rule | PMID
ADSL1r: adenylsuccinate lyase | N6-(1,2-Dicarboxyethyl)-AMP ⇌ AMP + Fumarate | cytosol | 4.3.2.2 | U9S_RS08925 | -
ADSL2r: adenylosuccinate lyase | (S)-2-[5-Amino-1-(5-phospho-D-ribosyl)imidazole-4-carboxamido]succinate ⇌ 5-Amino-1-(5-Phospho-D-ribosyl)imidazole-4-carboxamide + Fumarate | cytosol | 4.3.2.2 | U9S_RS08925 | -
AICART: Phosphoribosylaminoimidazolecarboxamide Formyltransferase | 10-Formyltetrahydrofolate + 5-Amino-1-(5-Phospho-D-ribosyl)imidazole-4-carboxamide ⇌ 5-Formamido-1-(5-phospho-D-ribosyl)imidazole-4-carboxamide + 5,6,7,8-Tetrahydrofolate | cytosol | 2.1.2.3 | 1158548.3.1168_12.peg | -
IMPC: IMP Cyclohydrolase | Water + IMP ⇌ 5-Formamido-1-(5-phospho-D-ribosyl)imidazole-4-carboxamide | cytosol | 2.1.2.3, 3.5.4.10 | 1158548.3.1168_12.peg | -
GLUPRT: Glutamine Phosphoribosyldiphosphate Amidotransferase | L-glutamine + Water + 5-Phospho-alpha-D-ribose 1-diphosphate → L-glutamate + Diphosphate + 5-Phospho-beta-D-ribosylamine | cytosol | 2.4.2.14 | 1158548.3.1171.peg | -
PRAGS: phosphoribosylglycinamide synthetase | ATP + Glycine + 5-Phospho-beta-D-ribosylamine → ADP + N1-(5-Phospho-D-ribosyl)glycinamide + proton + hydrogenphosphate | cytosol | 6.3.4.13 | 1158548.3.1167.peg | -
GARFTi: phosphoribosylglycinamide formyltransferase, irreversible | 10-Formyltetrahydrofolate + N1-(5-Phospho-D-ribosyl)glycinamide → N2-Formyl-N1-(5-phospho-D-ribosyl)glycinamide + proton + 5,6,7,8-Tetrahydrofolate | cytosol | 2.1.2.2 | 1158548.3.1169_3.peg | -
PRFGS: Phosphoribosylformylglycinamidine Synthase | ATP + N2-Formyl-N1-(5-phospho-D-ribosyl)glycinamide + L-glutamine + Water → ADP + 2-(Formamido)-N1-(5-phospho-D-ribosyl)acetamidine + L-glutamate + proton + hydrogenphosphate | cytosol | 6.3.5.3 | 1158548.3.1172_5.peg or 1158548.3.1173_6.peg or 1158548.3.1174_7.peg | -
PRAIS: phosphoribosylaminoimidazole synthase | ATP + 2-(Formamido)-N1-(5-phospho-D-ribosyl)acetamidine → ADP + 5-amino-1-(5-phospho-D-ribosyl)imidazole + 2 proton + hydrogenphosphate | cytosol | 6.3.3.1 | 1158548.3.1170_8.peg | -
AIRC4: Phosphoribosylaminoimidazole carboxylase | 5-amino-1-(5-phospho-D-ribosyl)imidazole + ATP + Bicarbonate → 5-amino-1-(5-phospho-D-ribosyl)imidazole-4-carboxylate + ADP + proton + hydrogenphosphate | cytosol | 4.1.1.21 | 1158548.3.1178_9.peg or 1158548.3.1179_22.peg | -
PRASCSi: phosphoribosylaminoimidazolesuccinocarboxamide synthase | 5-amino-1-(5-phospho-D-ribosyl)imidazole-4-carboxylate + L-aspartate + ATP → (S)-2-[5-Amino-1-(5-phospho-D-ribosyl)imidazole-4-carboxamido]succinate + ADP + proton + hydrogenphosphate | cytosol | 6.3.2.6 | 1158548.3.1175_10.peg | -